Pathway: Biosynthesis of secondary metabolites - Kwoniella mangroviensis (part 1 of 3)
KEGG pathway kmg01110
Organism: Kwoniella mangroviensis (Eukaryotes > Fungi > Basidiomycetes > Tremellomycetes)
Genes are placed on KEGG's reference pathway by orthology. The organism may not use every step.
Class: Pathway map

## Ergocalciferol biosynthesis, FPP => ergosterol/ergocalciferol (module M00102, complete in this genome)
1) trans,trans-Farnesyl diphosphate <=> Presqualene diphosphate. 2 trans,trans-Farnesyl diphosphate <=> Diphosphate + Presqualene diphosphate (R00702, EC 2.5.1.21). Catalysed by farnesyl-diphosphate farnesyltransferase: I203_101509 (30165375).
2) Presqualene diphosphate <=> Squalene. Presqualene diphosphate + NADPH + H+ <=> Diphosphate + Squalene + NADP+ (R02872, EC 2.5.1.21). Catalysed by farnesyl-diphosphate farnesyltransferase: I203_101509.
3) Squalene <=> (S)-2,3-Epoxysqualene. Squalene + Oxygen + [Reduced NADPH---hemoprotein reductase] <=> (S)-2,3-Epoxysqualene + [Oxidized NADPH---hemoprotein reductase] + H2O (R02874, EC 1.14.14.17). Catalysed by squalene monooxygenase: I203_102405 (30166339).
4) (S)-2,3-Epoxysqualene <=> Lanosterol (R03199, EC 5.4.99.7). Catalysed by lanosterol synthase: I203_102142 (30163151).
5) Lanosterol <=> 4,4-Dimethyl-5alpha-cholesta-8,14,24-trien-3beta-ol. Lanosterol + 3 [Reduced NADPH---hemoprotein reductase] + 3 Oxygen <=> 4,4-Dimethyl-5alpha-cholesta-8,14,24-trien-3beta-ol + Formate + 3 [Oxidized NADPH---hemoprotein reductase] + 4 H2O (R05640, EC 1.14.14.154). Catalysed by sterol 14alpha-demethylase: I203_104372 (30160494).
6) 4,4-Dimethyl-5alpha-cholesta-8,14,24-trien-3beta-ol <=> 14-Demethyllanosterol. 14-Demethyllanosterol + NADP+ <=> 4,4-Dimethyl-5alpha-cholesta-8,14,24-trien-3beta-ol + NADPH + H+ (R05639, EC 1.3.1.70). Catalysed by Delta14-sterol reductase: I203_104337 (30160529).
7) 14-Demethyllanosterol <=> 4alpha-Methylzymosterol-4-carboxylate. 14-Demethyllanosterol + 6 Ferrocytochrome b5 + 3 Oxygen + 6 H+ <=> 4alpha-Methylzymosterol-4-carboxylate + 6 Ferricytochrome b5 + 4 H2O (R07509, EC 1.14.18.9). Catalysed by methylsterol monooxygenase: I203_106589 (30166727).
8) 4alpha-Methylzymosterol-4-carboxylate <=> 3-Keto-4-methylzymosterol. 4alpha-Methylzymosterol-4-carboxylate + NADP+ <=> 3-Keto-4-methylzymosterol + NADPH + H+ + CO2 (R07494, EC 1.1.1.170). Catalysed by sterol-4alpha-carboxylate 3-dehydrogenase (decarboxylating): I203_107301 (30161859).
9) 3-Keto-4-methylzymosterol <=> 4alpha-Methylzymosterol. 3-Keto-4-methylzymosterol + NADPH + H+ <=> 4alpha-Methylzymosterol + NADP+ (R07495, EC 1.1.1.270). Catalysed by 3-keto steroid reductase: I203_100674 (30166604).
10) 4alpha-Methylzymosterol <=> 4alpha-Carboxy-5alpha-cholesta-8,24-dien-3beta-ol. 4alpha-Methylzymosterol + 6 Ferrocytochrome b5 + 3 Oxygen + 6 H+ <=> 4alpha-Carboxy-5alpha-cholesta-8,24-dien-3beta-ol + 6 Ferricytochrome b5 + 4 H2O (R12403, EC 1.14.18.9). Catalysed by methylsterol monooxygenase: I203_106589.
11) 4alpha-Carboxy-5alpha-cholesta-8,24-dien-3beta-ol <=> Zymosterone. 4alpha-Carboxy-5alpha-cholesta-8,24-dien-3beta-ol + NADP+ <=> Zymosterone + NADPH + H+ + CO2 (R12404, EC 1.1.1.170). Catalysed by sterol-4alpha-carboxylate 3-dehydrogenase (decarboxylating): I203_107301.
12) Zymosterone <=> Zymosterol. Zymosterone + NADPH + H+ <=> Zymosterol + NADP+ (R12405, EC 1.1.1.270). Catalysed by 3-keto steroid reductase: I203_100674.
13) Zymosterol <=> Fecosterol. S-Adenosyl-L-methionine + Zymosterol <=> S-Adenosyl-L-homocysteine + Fecosterol (R04427, EC 2.1.1.41). Catalysed by sterol 24-C-methyltransferase: I203_108188 (30164895).
14) Fecosterol <=> Episterol (R07497). Catalysed by C-8 sterol isomerase: I203_100858 (30162315).
15) Episterol <=> 5-Dehydroepisterol. Episterol + 2 Ferrocytochrome b5 + Oxygen + 2 H+ <=> 5-Dehydroepisterol + 2 Ferricytochrome b5 + 2 H2O (R07491, EC 1.14.19.20). Catalysed by Delta7-sterol 5-desaturase: I203_105503 (30161126).
16) 5-Dehydroepisterol <=> Ergosta-5,7,22,24(28)-tetraen-3beta-ol. 5-Dehydroepisterol + NADPH + H+ + Oxygen <=> Ergosta-5,7,22,24(28)-tetraen-3beta-ol + NADP+ + 2 H2O (R07506, EC 1.14.19.41). Catalysed by sterol 22-desaturase: I203_105212 (30160844).
17) Ergosta-5,7,22,24(28)-tetraen-3beta-ol <=> Ergosterol. Ergosterol + NADP+ <=> Ergosta-5,7,22,24(28)-tetraen-3beta-ol + NADPH + H+ (R05641, EC 1.3.1.71). Catalysed by Delta24(24(1))-sterol reductase: I203_106376 (30167466).
18) Ergosterol => Vitamin D2. Ergosterol + hn <=> Vitamin D2 (R03677). Non-enzymatic.

## Histidine biosynthesis, PRPP => histidine (module M00026, complete in this genome)
1) 5-Phospho-alpha-D-ribose 1-diphosphate <=> 1-(5-Phospho-D-ribosyl)-ATP. 1-(5-Phospho-D-ribosyl)-ATP + Diphosphate <=> ATP + 5-Phospho-alpha-D-ribose 1-diphosphate (R01071, EC 2.4.2.17). Catalysed by ATP phosphoribosyltransferase: I203_107503 (30162069).
2) 1-(5-Phospho-D-ribosyl)-ATP <=> Phosphoribosyl-AMP. 1-(5-Phospho-D-ribosyl)-ATP + H2O <=> Phosphoribosyl-AMP + Diphosphate (R04035, EC 3.6.1.31). Catalysed by phosphoribosyl-ATP pyrophosphohydrolase / phosphoribosyl-AMP cyclohydrolase / histidinol dehydrogenase: I203_102385 (30166319).
3) Phosphoribosyl-AMP <=> 5-(5-Phospho-D-ribosylaminoformimino)-1-(5-phosphoribosyl)-imidazole-4-carboxamide. Phosphoribosyl-AMP + H2O <=> 5-(5-Phospho-D-ribosylaminoformimino)-1-(5-phosphoribosyl)-imidazole-4-carboxamide (R04037, EC 3.5.4.19). Catalysed by phosphoribosyl-ATP pyrophosphohydrolase / phosphoribosyl-AMP cyclohydrolase / histidinol dehydrogenase: I203_102385.
4) 5-(5-Phospho-D-ribosylaminoformimino)-1-(5-phosphoribosyl)-imidazole-4-carboxamide <=> N-(5'-Phospho-D-1'-ribulosylformimino)-5-amino-1-(5''-phospho-D-ribosyl)-4-imidazolecarboxamide (R04640, EC 5.3.1.16). Catalysed by phosphoribosylformimino-5-aminoimidazole carboxamide ribotide isomerase: I203_108044 (30164751).
5) N-(5'-Phospho-D-1'-ribulosylformimino)-5-amino-1-(5''-phospho-D-ribosyl)-4-imidazolecarboxamide <=> D-erythro-1-(Imidazol-4-yl)glycerol 3-phosphate. N-(5'-Phospho-D-1'-ribulosylformimino)-5-amino-1-(5''-phospho-D-ribosyl)-4-imidazolecarboxamide + L-Glutamine <=> D-erythro-1-(Imidazol-4-yl)glycerol 3-phosphate + 1-(5'-Phosphoribosyl)-5-amino-4-imidazolecarboxamide + L-Glutamate (R04558, EC 4.3.2.10). Catalysed by imidazole glycerol-phosphate synthase: I203_100699 (30166580).
6) D-erythro-1-(Imidazol-4-yl)glycerol 3-phosphate <=> 3-(Imidazol-4-yl)-2-oxopropyl phosphate. D-erythro-1-(Imidazol-4-yl)glycerol 3-phosphate <=> 3-(Imidazol-4-yl)-2-oxopropyl phosphate + H2O (R03457, EC 4.2.1.19). Catalysed by imidazoleglycerol-phosphate dehydratase: I203_100868 (30162322).
7) 3-(Imidazol-4-yl)-2-oxopropyl phosphate <=> L-Histidinol phosphate. L-Histidinol phosphate + 2-Oxoglutarate <=> 3-(Imidazol-4-yl)-2-oxopropyl phosphate + L-Glutamate (R03243, EC 2.6.1.9). Catalysed by histidinol-phosphate aminotransferase: I203_108214 (30164921).
8) L-Histidinol phosphate <=> L-Histidinol. L-Histidinol phosphate + H2O <=> L-Histidinol + Orthophosphate (R03013, EC 3.1.3.15). Catalysed by histidinol-phosphatase (PHP family): I203_106448 (30167536).
9) L-Histidinol <=> L-Histidinal. L-Histidinol + NAD+ <=> L-Histidinal + NADH + H+ (R03012, EC 1.1.1.23). Catalysed by phosphoribosyl-ATP pyrophosphohydrolase / phosphoribosyl-AMP cyclohydrolase / histidinol dehydrogenase: I203_102385.
10) L-Histidinal <=> L-Histidine. L-Histidinal + H2O + NAD+ <=> L-Histidine + NADH + H+ (R01163, EC 1.1.1.23). Catalysed by phosphoribosyl-ATP pyrophosphohydrolase / phosphoribosyl-AMP cyclohydrolase / histidinol dehydrogenase: I203_102385.

## Heme biosynthesis, animals and fungi, glycine => heme (module M00868, complete in this genome)
1) Glycine <=> 5-Aminolevulinate. Succinyl-CoA + Glycine <=> 5-Aminolevulinate + CoA + CO2 (R00830, EC 2.3.1.37). Catalysed by 5-aminolevulinate synthase: I203_108421 (30165129).
2) 5-Aminolevulinate <=> Porphobilinogen. 2 5-Aminolevulinate <=> Porphobilinogen + 2 H2O (R00036, EC 4.2.1.24). Catalysed by porphobilinogen synthase: I203_103974 (30166092).
3) Porphobilinogen <=> Hydroxymethylbilane. 4 Porphobilinogen + H2O <=> Hydroxymethylbilane + 4 Ammonia (R00084, EC 2.5.1.61). Catalysed by hydroxymethylbilane synthase: I203_106590 (30166726).
4) Hydroxymethylbilane <=> Uroporphyrinogen III. Hydroxymethylbilane <=> Uroporphyrinogen III + H2O (R03165, EC 4.2.1.75). Catalysed by uroporphyrinogen-III synthase: I203_105771 (30161396).
5) Uroporphyrinogen III <=> Coproporphyrinogen III. Uroporphyrinogen III <=> Coproporphyrinogen III + 4 CO2 (R03197, EC 4.1.1.37). Catalysed by uroporphyrinogen decarboxylase: I203_107866 (30167986).
6) Coproporphyrinogen III <=> Protoporphyrinogen IX. Coproporphyrinogen III + Oxygen <=> Protoporphyrinogen IX + 2 CO2 + 2 H2O (R03220, EC 1.3.3.3). Catalysed by coproporphyrinogen III oxidase: I203_102975 (30163766).
7) Protoporphyrinogen IX <=> Protoporphyrin. Protoporphyrinogen IX + 3 Oxygen <=> Protoporphyrin + 3 Hydrogen peroxide (R03222, EC 1.3.3.4). Catalysed by protoporphyrinogen/coproporphyrinogen III oxidase: I203_103141 (30167299).
8) Protoporphyrin <=> Heme. Protoporphyrin + Fe2+ <=> Heme + 2 H+ (R00310, EC 4.98.1.1). Catalysed by protoporphyrin/coproporphyrin ferrochelatase: I203_100167 (30167885).

## Shikimate pathway, phosphoenolpyruvate + erythrose-4P => chorismate (module M00022, complete in this genome)
1) Phosphoenolpyruvate + D-Erythrose 4-phosphate <=> 2-Dehydro-3-deoxy-D-arabino-heptonate 7-phosphate. Phosphoenolpyruvate + D-Erythrose 4-phosphate + H2O <=> 2-Dehydro-3-deoxy-D-arabino-heptonate 7-phosphate + Orthophosphate (R01826, EC 2.5.1.54). Catalysed by 3-deoxy-7-phosphoheptulonate synthase: I203_107594 (30162155), I203_103125 (30167315), I203_106369 (30167459).
2) 2-Dehydro-3-deoxy-D-arabino-heptonate 7-phosphate <=> 3-Dehydroquinate. 2-Dehydro-3-deoxy-D-arabino-heptonate 7-phosphate <=> 3-Dehydroquinate + Orthophosphate (R03083, EC 4.2.3.4). Catalysed by 3-dehydroquinate synthase: I203_104448 (30160418); pentafunctional AROM polypeptide: I203_108132 (30164838).
3) 3-Dehydroquinate <=> 3-Dehydroshikimate. 3-Dehydroquinate <=> 3-Dehydroshikimate + H2O (R03084, EC 4.2.1.10). Catalysed by pentafunctional AROM polypeptide: I203_108132.
4) 3-Dehydroshikimate <=> Shikimate. Shikimate + NADP+ <=> 3-Dehydroshikimate + NADPH + H+ (R02413, EC 1.1.1.25). Catalysed by pentafunctional AROM polypeptide: I203_108132.
5) Shikimate <=> Shikimate 3-phosphate. ATP + Shikimate <=> ADP + Shikimate 3-phosphate (R02412, EC 2.7.1.71). Catalysed by pentafunctional AROM polypeptide: I203_108132.
6) Shikimate 3-phosphate <=> 5-O-(1-Carboxyvinyl)-3-phosphoshikimate. Phosphoenolpyruvate + Shikimate 3-phosphate <=> Orthophosphate + 5-O-(1-Carboxyvinyl)-3-phosphoshikimate (R03460, EC 2.5.1.19). Catalysed by pentafunctional AROM polypeptide: I203_108132.
7) 5-O-(1-Carboxyvinyl)-3-phosphoshikimate <=> Chorismate. 5-O-(1-Carboxyvinyl)-3-phosphoshikimate <=> Chorismate + Orthophosphate (R01714, EC 4.2.3.5). Catalysed by chorismate synthase: I203_100949 (30162403).

## Glyoxylate cycle (module M00012, complete in this genome)
1) Acetyl-CoA + Oxaloacetate <=> Citrate. Citrate + CoA <=> Acetyl-CoA + H2O + Oxaloacetate (R00351, EC 2.3.3.1). Catalysed by citrate synthase: I203_104328 (30160538).
2) Citrate <=> cis-Aconitate. Citrate <=> cis-Aconitate + H2O (R01325, EC 4.2.1.3). Catalysed by aconitate hydratase: I203_102138 (30163146).
3) cis-Aconitate <=> Isocitrate. Isocitrate <=> cis-Aconitate + H2O (R01900, EC 4.2.1.3). Catalysed by aconitate hydratase: I203_102138.
4) Isocitrate <=> Glyoxylate. Isocitrate <=> Succinate + Glyoxylate (R00479, EC 4.1.3.1). Catalysed by isocitrate/methylisocitrate lyase: I203_105812 (30161437), I203_108244 (30164948).
5) Acetyl-CoA + Glyoxylate <=> (S)-Malate. (S)-Malate + CoA <=> Acetyl-CoA + H2O + Glyoxylate (R00472, EC 2.3.3.9). Catalysed by malate synthase: I203_105462 (30161087).
6) (S)-Malate <=> Oxaloacetate. (S)-Malate + NAD+ <=> Oxaloacetate + NADH + H+ (R00342, EC 1.1.1.37). Catalysed by malate dehydrogenase: I203_102864 (30163651), I203_102479 (30166409).

## Threonine biosynthesis, aspartate => homoserine => threonine (module M00018, complete in this genome)
1) L-Aspartate <=> 4-Phospho-L-aspartate. ATP + L-Aspartate <=> ADP + 4-Phospho-L-aspartate (R00480, EC 2.7.2.4). Catalysed by aspartate kinase: I203_103340 (30165859).
2) 4-Phospho-L-aspartate <=> L-Aspartate 4-semialdehyde. L-Aspartate 4-semialdehyde + Orthophosphate + NADP+ <=> 4-Phospho-L-aspartate + NADPH + H+ (R02291, EC 1.2.1.11). Catalysed by aspartate-semialdehyde dehydrogenase: I203_104222 (30160645).
3) L-Aspartate 4-semialdehyde <=> L-Homoserine. L-Homoserine + NAD+ <=> L-Aspartate 4-semialdehyde + NADH + H+ (R01773, EC 1.1.1.3). Catalysed by homoserine dehydrogenase: I203_107024 (30161584). Alternatively: L-Homoserine + NADP+ <=> L-Aspartate 4-semialdehyde + NADPH + H+ (R01775, EC 1.1.1.3). Catalysed by homoserine dehydrogenase: I203_107024.
4) L-Homoserine <=> O-Phospho-L-homoserine. ATP + L-Homoserine <=> ADP + O-Phospho-L-homoserine (R01771, EC 2.7.1.39). Catalysed by homoserine kinase: I203_101914 (30162924).
5) O-Phospho-L-homoserine <=> L-Threonine. O-Phospho-L-homoserine + H2O <=> L-Threonine + Orthophosphate (R01466, EC 4.2.3.1). Catalysed by threonine synthase: I203_107957 (30164664).

## Lycopene biosynthesis, geranylgeranyl-PP => lycopene (module M00097, complete in this genome)
1) Geranylgeranyl diphosphate <=> Prephytoene diphosphate. 2 Geranylgeranyl diphosphate <=> Diphosphate + Prephytoene diphosphate (R02065, EC 2.5.1.32). Catalysed by 15-cis-phytoene synthase / lycopene beta-cyclase: I203_108405 (30165113).
2) Prephytoene diphosphate <=> 15-cis-Phytoene. Prephytoene diphosphate <=> Diphosphate + 15-cis-Phytoene (R04218, EC 2.5.1.32). Catalysed by 15-cis-phytoene synthase / lycopene beta-cyclase: I203_108405.
3) 15-cis-Phytoene <=> 15,9'-dicis-Phytofluene. Reaction R09653. No gene is listed for this step.
4) 15,9'-dicis-Phytofluene <=> 9,15,9'-tricis-zeta-Carotene. Reaction R09654. No gene is listed for this step.
5) 9,15,9'-tricis-zeta-Carotene <=> 9,9'-dicis-zeta-Carotene. Reaction R09655. No gene is listed for this step.
6) 9,9'-dicis-zeta-Carotene <=> 7,9,9'-tricis-Neurosporene. Reaction R09656. No gene is listed for this step.
7) 7,9,9'-tricis-Neurosporene <=> 7,9,7',9'-tetracis-Lycopene. Reaction R09658. No gene is listed for this step.
8) 7,9,7',9'-tetracis-Lycopene <=> Lycopene. Reaction R07512. No gene is listed for this step.
9) From the product of step 2: 15-cis-Phytoene <=> all-trans-Phytofluene. 15-cis-Phytoene + Acceptor <=> all-trans-Phytofluene + Reduced acceptor (R09692, EC 1.3.99.30). Catalysed by phytoene desaturase (3,4-didehydrolycopene-forming): I203_104720 (30160148).
10) all-trans-Phytofluene <=> all-trans-zeta-Carotene. all-trans-Phytofluene + Acceptor <=> all-trans-zeta-Carotene + Reduced acceptor (R04787, EC 1.3.99.30). Catalysed by phytoene desaturase (3,4-didehydrolycopene-forming): I203_104720.
11) all-trans-zeta-Carotene <=> all-trans-Neurosporene. all-trans-zeta-Carotene + Reduced acceptor + Oxygen <=> all-trans-Neurosporene + 2 H2O + Acceptor (R04798, EC 1.3.99.30). Catalysed by phytoene desaturase (3,4-didehydrolycopene-forming): I203_104720.
12) all-trans-Neurosporene <=> Lycopene. all-trans-Neurosporene + Reduced acceptor + Oxygen <=> Lycopene + Acceptor + 2 H2O (R04800, EC 1.3.99.30). Catalysed by phytoene desaturase (3,4-didehydrolycopene-forming): I203_104720.

## Tryptophan biosynthesis, chorismate => tryptophan (module M00023, complete in this genome)
1) Chorismate <=> Anthranilate. Chorismate + Ammonia <=> Anthranilate + Pyruvate + H2O (R00985, EC 4.1.3.27). Catalysed by anthranilate synthase component I: I203_105386 (30161016); anthranilate synthase / indole-3-glycerol phosphate synthase / phosphoribosylanthranilate isomerase: I203_103882 (30163837). Alternatively: Chorismate + L-Glutamine <=> Anthranilate + Pyruvate + L-Glutamate (R00986, EC 4.1.3.27). Catalysed by anthranilate synthase component I: I203_105386; anthranilate synthase / indole-3-glycerol phosphate synthase / phosphoribosylanthranilate isomerase: I203_103882.
2) Anthranilate <=> N-(5-Phospho-D-ribosyl)anthranilate. Reaction R01073. No gene is listed for this step.
3) N-(5-Phospho-D-ribosyl)anthranilate <=> 1-(2-Carboxyphenylamino)-1-deoxy-D-ribulose 5-phosphate (R03509, EC 5.3.1.24). Catalysed by anthranilate synthase / indole-3-glycerol phosphate synthase / phosphoribosylanthranilate isomerase: I203_103882.
4) 1-(2-Carboxyphenylamino)-1-deoxy-D-ribulose 5-phosphate <=> Indoleglycerol phosphate. 1-(2-Carboxyphenylamino)-1-deoxy-D-ribulose 5-phosphate <=> Indoleglycerol phosphate + CO2 + H2O (R03508, EC 4.1.1.48). Catalysed by anthranilate synthase / indole-3-glycerol phosphate synthase / phosphoribosylanthranilate isomerase: I203_103882.
5) Indoleglycerol phosphate <=> L-Tryptophan. L-Serine + Indoleglycerol phosphate <=> L-Tryptophan + D-Glyceraldehyde 3-phosphate + H2O (R02722, EC 4.2.1.20). Catalysed by tryptophan synthase: I203_100652 (30166626).

## Leucine biosynthesis, 2-oxoisovalerate => 2-oxoisocaproate (module M00432, complete in this genome)
1) 3-Methyl-2-oxobutanoic acid + Acetyl-CoA <=> alpha-Isopropylmalate. alpha-Isopropylmalate + CoA <=> Acetyl-CoA + 3-Methyl-2-oxobutanoic acid + H2O (R01213, EC 2.3.3.13). Catalysed by 2-isopropylmalate synthase: I203_100865 (30162320).
2) alpha-Isopropylmalate <=> (2R,3S)-3-Isopropylmalate. alpha-Isopropylmalate <=> 2-Isopropylmaleate + H2O (R03968, EC 4.2.1.33). Catalysed by 3-isopropylmalate dehydratase: I203_104184 (30160683). Then: (2R,3S)-3-Isopropylmalate <=> 2-Isopropylmaleate + H2O (R04001, EC 4.2.1.33). Catalysed by 3-isopropylmalate dehydratase: I203_104184.
3) (2R,3S)-3-Isopropylmalate => 4-Methyl-2-oxopentanoate. (2R,3S)-3-Isopropylmalate + NAD+ <=> (2S)-2-Isopropyl-3-oxosuccinate + NADH + H+ (R04426, EC 1.1.1.85). Catalysed by 3-isopropylmalate dehydrogenase: I203_105582 (30161208). Then: 4-Methyl-2-oxopentanoate + CO2 <=> (2S)-2-Isopropyl-3-oxosuccinate (R01652). Non-enzymatic.

## C10-C20 isoprenoid biosynthesis, non-plant eukaryotes (module M00367, complete in this genome)
1) Dimethylallyl diphosphate + Isopentenyl diphosphate <=> Geranyl diphosphate. Dimethylallyl diphosphate + Isopentenyl diphosphate <=> Diphosphate + Geranyl diphosphate (R01658, EC 2.5.1.1). Catalysed by farnesyl diphosphate synthase: I203_104630 (30160236); geranylgeranyl diphosphate synthase, type III: I203_107826 (30168267).
2) Geranyl diphosphate + Isopentenyl diphosphate <=> trans,trans-Farnesyl diphosphate. Geranyl diphosphate + Isopentenyl diphosphate <=> Diphosphate + trans,trans-Farnesyl diphosphate (R02003, EC 2.5.1.10). Catalysed by farnesyl diphosphate synthase: I203_104630; geranylgeranyl diphosphate synthase, type III: I203_107826.
3) trans,trans-Farnesyl diphosphate + Isopentenyl diphosphate <=> Geranylgeranyl diphosphate. trans,trans-Farnesyl diphosphate + Isopentenyl diphosphate <=> Diphosphate + Geranylgeranyl diphosphate (R02061, EC 2.5.1.29). Catalysed by geranylgeranyl diphosphate synthase, type III: I203_107826.

## Heme biosynthesis, plants and bacteria, glutamate => heme (module M00121, partly present)
1) L-Glutamate <=> L-Glutamyl-tRNA(Glu). tRNA(Glu) + L-Glutamate + ATP <=> L-Glutamyl-tRNA(Glu) + Diphosphate + AMP (R05578, EC 6.1.1.17). Catalysed by glutamyl-tRNA synthetase: I203_106153 (30164442), I203_100136 (30167716).
2) L-Glutamyl-tRNA(Glu) <=> (S)-4-Amino-5-oxopentanoate. Reaction R04109. No gene is listed for this step.
3) (S)-4-Amino-5-oxopentanoate <=> 5-Aminolevulinate. 5-Aminolevulinate <=> (S)-4-Amino-5-oxopentanoate (R02272, EC 5.4.3.8). Catalysed by glutamate-1-semialdehyde 2,1-aminomutase: I203_100349 (30165593).
4) 5-Aminolevulinate <=> Porphobilinogen. Reaction R00036 (I203_103974), as in step 2 of module M00868.
5) Porphobilinogen <=> Hydroxymethylbilane. Reaction R00084 (I203_106590), as in step 3 of module M00868.
6) Hydroxymethylbilane <=> Uroporphyrinogen III. Reaction R03165 (I203_105771), as in step 4 of module M00868.
7) Uroporphyrinogen III <=> Coproporphyrinogen III. Reaction R03197 (I203_107866), as in step 5 of module M00868.
8) Coproporphyrinogen III <=> Protoporphyrinogen IX. Reaction R03220 (I203_102975), as in step 6 of module M00868.
9) Protoporphyrinogen IX <=> Protoporphyrin. Reaction R03222 (I203_103141), as in step 7 of module M00868.
10) Protoporphyrin <=> Heme. Reaction R00310 (I203_100167), as in step 8 of module M00868.

## Photorespiration (module M00532, partly present)
1) D-Ribulose 1,5-bisphosphate <=> 2-Phosphoglycolate + 3-Phospho-D-glycerate. Reaction R03140. No gene is listed for this step.
2) 2-Phosphoglycolate <=> Glycolate. Reaction R01334. No gene is listed for this step.
3) Glycolate + Oxygen <=> Glyoxylate + Hydrogen peroxide (R00475, EC 1.1.3.15). Catalysed by (S)-2-hydroxy-acid oxidase: I203_102683 (30163478).
4) Hydrogen peroxide <=> Oxygen. 2 Hydrogen peroxide <=> Oxygen + 2 H2O (R00009, EC 1.11.1.6). Catalysed by catalase: I203_101115 (30162562), I203_102700 (30163492), I203_107961 (30164668), I203_108528 (30165236).
5) From the product of step 3: Glyoxylate + L-Glutamate <=> 2-Oxoglutarate + Glycine. Glycine + 2-Oxoglutarate <=> Glyoxylate + L-Glutamate (R00372, EC 2.6.1.44). Catalysed by alanine-glyoxylate transaminase / serine-glyoxylate transaminase / serine-pyruvate transaminase: I203_103792 (30163928).
- Alternative to step 5: Glyoxylate => Glycine. L-Alanine + Glyoxylate <=> Pyruvate + Glycine (R00369, EC 2.6.1.44). Catalysed by alanine-glyoxylate transaminase / serine-glyoxylate transaminase / serine-pyruvate transaminase: I203_103792.
6) Glycine <=> L-Serine. 5,10-Methylenetetrahydrofolate + Glycine + H2O <=> Tetrahydrofolate + L-Serine (R00945, EC 2.1.2.1). Catalysed by glycine hydroxymethyltransferase: I203_107265 (30161825).
7) L-Serine + Glyoxylate <=> Hydroxypyruvate + Glycine (R00588, EC 2.6.1.45). Catalysed by alanine-glyoxylate transaminase / serine-glyoxylate transaminase / serine-pyruvate transaminase: I203_103792.
8) Hydroxypyruvate <=> D-Glycerate. D-Glycerate + NAD+ <=> Hydroxypyruvate + NADH + H+ (R01388, EC 1.1.1.26, 1.1.1.81). Catalysed by glyoxylate reductase: I203_100479 (30166867), I203_100503 (30166890); glyoxylate/hydroxypyruvate reductase: I203_106671 (30167575). Alternatively: D-Glycerate + NADP+ <=> Hydroxypyruvate + NADPH + H+ (R01392, EC 1.1.1.79, 1.1.1.81). Catalysed by glyoxylate/hydroxypyruvate reductase: I203_106671.
9) D-Glycerate <=> 3-Phospho-D-glycerate. ATP + D-Glycerate <=> ADP + 3-Phospho-D-glycerate (R01514, EC 2.7.1.31). Catalysed by D-glycerate 3-kinase: I203_107790 (30168134).
10) From the product of step 7: Glycine <=> Ammonia. Glycine + Tetrahydrofolate + NAD+ <=> 5,10-Methylenetetrahydrofolate + Ammonia + CO2 + NADH + H+ (R01221, EC 1.4.1.27). Catalysed by glycine cleavage system P protein (glycine dehydrogenase): I203_101257 (30162706); dihydrolipoyl dehydrogenase: I203_107498 (30162063); glycine cleavage system T protein (aminomethyltransferase): I203_106351 (30167441); glycine cleavage system H protein: I203_101732 (30167111).

## Valine/isoleucine biosynthesis, pyruvate => valine / 2-oxobutanoate => isoleucine (module M00019, partly present)
1) Pyruvate <=> (S)-2-Acetolactate. (S)-2-Acetolactate + CO2 <=> 2 Pyruvate (R00226, EC 2.2.1.6). Catalysed by acetolactate synthase I/II/III large subunit: I203_104201 (30160664); acetolactate synthase I/III small subunit: I203_102018 (30163027).
2) (S)-2-Acetolactate <=> 3-Hydroxy-3-methyl-2-oxobutanoic acid (R05071, EC 1.1.1.86). Catalysed by ketol-acid reductoisomerase: I203_105154 (30160788).
3) 3-Hydroxy-3-methyl-2-oxobutanoic acid <=> (R)-2,3-Dihydroxy-3-methylbutanoate. (R)-2,3-Dihydroxy-3-methylbutanoate + NADP+ <=> 3-Hydroxy-3-methyl-2-oxobutanoic acid + NADPH + H+ (R04440, EC 1.1.1.86). Catalysed by ketol-acid reductoisomerase: I203_105154.
- Alternative to steps 2-3: (S)-2-Acetolactate => (R)-2,3-Dihydroxy-3-methylbutanoate. (R)-2,3-Dihydroxy-3-methylbutanoate + NADP+ <=> (S)-2-Acetolactate + NADPH + H+ (R04439, EC 1.1.1.86). Catalysed by ketol-acid reductoisomerase: I203_105154.
4) (R)-2,3-Dihydroxy-3-methylbutanoate <=> 3-Methyl-2-oxobutanoic acid. Reaction R04441. No gene is listed for this step.
5) 3-Methyl-2-oxobutanoic acid <=> L-Valine. L-Valine + 2-Oxoglutarate <=> 3-Methyl-2-oxobutanoic acid + L-Glutamate (R01214, EC 2.6.1.42). Catalysed by branched-chain amino acid aminotransferase: I203_105403 (30161032), I203_101707 (30167086).
6) New starting compound: 2-Oxobutanoate <=> (S)-2-Aceto-2-hydroxybutanoate. Pyruvate + 2-Oxobutanoate <=> (S)-2-Aceto-2-hydroxybutanoate + CO2 (R08648, EC 2.2.1.6). Catalysed by acetolactate synthase I/II/III large subunit: I203_104201; acetolactate synthase I/III small subunit: I203_102018.
7) (S)-2-Aceto-2-hydroxybutanoate <=> (R)-3-Hydroxy-3-methyl-2-oxopentanoate (R05069, EC 1.1.1.86). Catalysed by ketol-acid reductoisomerase: I203_105154.
8) (R)-3-Hydroxy-3-methyl-2-oxopentanoate <=> (R)-2,3-Dihydroxy-3-methylpentanoate. (R)-2,3-Dihydroxy-3-methylpentanoate + NADP+ <=> (R)-3-Hydroxy-3-methyl-2-oxopentanoate + NADPH + H+ (R05068, EC 1.1.1.86). Catalysed by ketol-acid reductoisomerase: I203_105154.
9) (R)-2,3-Dihydroxy-3-methylpentanoate <=> (S)-3-Methyl-2-oxopentanoic acid. Reaction R05070. No gene is listed for this step.
10) (S)-3-Methyl-2-oxopentanoic acid <=> L-Isoleucine. L-Isoleucine + 2-Oxoglutarate <=> (S)-3-Methyl-2-oxopentanoic acid + L-Glutamate (R02199, EC 2.6.1.42). Catalysed by branched-chain amino acid aminotransferase: I203_105403, I203_101707.

## Siroheme biosynthesis, glutamyl-tRNA => siroheme (module M00846, partly present)
1) L-Glutamyl-tRNA(Glu) <=> (S)-4-Amino-5-oxopentanoate. Reaction R04109. No gene is listed for this step.
2) (S)-4-Amino-5-oxopentanoate <=> 5-Aminolevulinate. Reaction R02272 (I203_100349), as in step 3 of module M00121.
3) 5-Aminolevulinate <=> Porphobilinogen. Reaction R00036 (I203_103974), as in step 2 of module M00868.
4) Porphobilinogen <=> Hydroxymethylbilane. Reaction R00084 (I203_106590), as in step 3 of module M00868.
5) Hydroxymethylbilane <=> Uroporphyrinogen III. Reaction R03165 (I203_105771), as in step 4 of module M00868.
6) Uroporphyrinogen III <=> Precorrin 2. 2 S-Adenosyl-L-methionine + Uroporphyrinogen III <=> 2 S-Adenosyl-L-homocysteine + Precorrin 2 (R03194, EC 2.1.1.107). Catalysed by uroporphyrin-III C-methyltransferase: I203_102646 (30163442).
7) Precorrin 2 <=> Sirohydrochlorin. Precorrin 2 + NAD+ <=> Sirohydrochlorin + NADH + H+ (R03947, EC 1.3.1.76). Catalysed by precorrin-2 dehydrogenase / sirohydrochlorin ferrochelatase: I203_100091 (30167760).
8) Sirohydrochlorin <=> Siroheme. Siroheme + 2 H+ <=> Fe2+ + Sirohydrochlorin (R02864, EC 4.99.1.4). Catalysed by precorrin-2 dehydrogenase / sirohydrochlorin ferrochelatase: I203_100091.

## Riboflavin biosynthesis, plants and bacteria, GTP => riboflavin/FMN/FAD (module M00125, partly present)
1) GTP <=> 2,5-Diamino-6-(5-phospho-D-ribosylamino)pyrimidin-4(3H)-one. GTP + 4 H2O <=> Formate + 2,5-Diamino-6-(5-phospho-D-ribosylamino)pyrimidin-4(3H)-one + 2 Orthophosphate (R00425, EC 3.5.4.25). Catalysed by GTP cyclohydrolase II: I203_101223 (30162672).
2) 2,5-Diamino-6-(5-phospho-D-ribosylamino)pyrimidin-4(3H)-one <=> 5-Amino-6-(5'-phosphoribosylamino)uracil. Reaction R03459. No gene is listed for this step.
3) 5-Amino-6-(5'-phosphoribosylamino)uracil <=> 5-Amino-6-(5'-phospho-D-ribitylamino)uracil. Reaction R03458. No gene is listed for this step.
4) 5-Amino-6-(5'-phospho-D-ribitylamino)uracil <=> 5-Amino-6-(1-D-ribitylamino)uracil. Reaction R07280. No gene is listed for this step.
5) New starting compound: D-Ribulose 5-phosphate <=> L-3,4-Dihydroxybutan-2-one 4-phosphate. D-Ribulose 5-phosphate <=> L-3,4-Dihydroxybutan-2-one 4-phosphate + Formate (R07281, EC 4.1.99.12). Catalysed by 3,4-dihydroxy 2-butanone 4-phosphate synthase: I203_102986 (30163777).
6) 5-Amino-6-(1-D-ribitylamino)uracil + L-3,4-Dihydroxybutan-2-one 4-phosphate <=> 6,7-Dimethyl-8-(D-ribityl)lumazine. 5-Amino-6-(1-D-ribitylamino)uracil + L-3,4-Dihydroxybutan-2-one 4-phosphate <=> 6,7-Dimethyl-8-(D-ribityl)lumazine + 2 H2O + Orthophosphate (R04457, EC 2.5.1.78). Catalysed by 6,7-dimethyl-8-ribityllumazine synthase: I203_105164 (30160798).
7) 6,7-Dimethyl-8-(D-ribityl)lumazine <=> Riboflavin. 2 6,7-Dimethyl-8-(D-ribityl)lumazine <=> Riboflavin + 5-Amino-6-(1-D-ribitylamino)uracil (R00066, EC 2.5.1.9). Catalysed by riboflavin synthase: I203_101573 (30165438).
8) Riboflavin <=> FMN. ATP + Riboflavin <=> ADP + FMN (R00549, EC 2.7.1.26). Catalysed by riboflavin kinase: I203_101581 (30165445).
9) FMN <=> FAD. ATP + FMN <=> Diphosphate + FAD (R00161, EC 2.7.7.2). Catalysed by FAD synthetase: I203_105902 (30161525).

## C5 isoprenoid biosynthesis, mevalonate pathway (module M00095, partly present)
1) Acetyl-CoA <=> Acetoacetyl-CoA. 2 Acetyl-CoA <=> CoA + Acetoacetyl-CoA (R00238, EC 2.3.1.16, 2.3.1.9). Catalysed by acetyl-CoA C-acetyltransferase: I203_101542 (30165408); acetyl-CoA acyltransferase 2: I203_105493 (30161116); acetyl-CoA acyltransferase 1: I203_105544 (30161167).
2) Acetoacetyl-CoA + Acetyl-CoA <=> (S)-3-Hydroxy-3-methylglutaryl-CoA. (S)-3-Hydroxy-3-methylglutaryl-CoA + CoA <=> Acetyl-CoA + H2O + Acetoacetyl-CoA (R01978, EC 2.3.3.10). Catalysed by hydroxymethylglutaryl-CoA synthase: I203_108588 (30167822).
3) (S)-3-Hydroxy-3-methylglutaryl-CoA <=> (R)-Mevalonate. (R)-Mevalonate + CoA + 2 NADP+ <=> (S)-3-Hydroxy-3-methylglutaryl-CoA + 2 NADPH + 2 H+ (R02082, EC 1.1.1.34). Catalysed by hydroxymethylglutaryl-CoA reductase (NADPH): I203_107714 (30162276).
4) (R)-Mevalonate <=> (R)-5-Phosphomevalonate. Reaction R02245. No gene is listed for this step.
5) (R)-5-Phosphomevalonate <=> (R)-5-Diphosphomevalonate. ATP + (R)-5-Phosphomevalonate <=> ADP + (R)-5-Diphosphomevalonate (R03245, EC 2.7.4.2). Catalysed by phosphomevalonate kinase: I203_100475 (30166862).
6) (R)-5-Diphosphomevalonate <=> Isopentenyl diphosphate. ATP + (R)-5-Diphosphomevalonate <=> ADP + Orthophosphate + Isopentenyl diphosphate + CO2 (R01121, EC 4.1.1.33). Catalysed by diphosphomevalonate decarboxylase: I203_102323 (30166254).
7) Isopentenyl diphosphate <=> Dimethylallyl diphosphate (R01123, EC 5.3.3.2). Catalysed by isopentenyl-diphosphate Delta-isomerase: I203_104170 (30160696).

## Ornithine-ammonia cycle (module M00978, partly present)
1) Ammonia <=> L-Glutamine. ATP + L-Glutamate + Ammonia <=> ADP + Orthophosphate + L-Glutamine (R00253, EC 6.3.1.2). Catalysed by glutamine synthetase: I203_105567 (30161193), I203_100735 (30166545).
